One subsystem of AGORA2 Lactobacillus gasseri ATCC 33323, a genome-scale metabolic model of Lactobacillus gasseri ATCC 33323, version 2.01: 6 reactions.
Reactions are grouped by the subsystem they have in other AGORA2 strains.

1. Ferrochelatase, Cytosol
   Fe2+ + Protoporphyrin => 2 H+ + Protoheme  (cytoplasm)

2. glutamate-1-semialdehyde aminotransferase, EC 5.4.3.8
   L-Glutamate 1-semialdehyde <=> 5-Amino-4-oxopentanoate  (cytoplasm)

3. Porphobilinogen Synthase, EC 4.2.1.24
   2 5-Amino-4-oxopentanoate => 2 H2O + H+ + Porphobilinogen  (cytoplasm)

4. Hydroxymethylbilane Synthase, EC 2.5.1.61, 4.3.1.8
   H2O + 4 Porphobilinogen => Hydroxymethylbilane + 4 Ammonium  (cytoplasm)

5. Uroporphyrinogen-Iii Synthase, EC 4.2.1.75
   Hydroxymethylbilane => H2O + Uroporphyrinogen III  (cytoplasm)

6. Uroporphyrinogen Decarboxylase (Uroporphyrinogen Iii), EC 4.1.1.37
   4 H+ + Uroporphyrinogen III => 4 CO2 + Coproporphyrinogen III  (cytoplasm)

Subsystem: Heme synthesis